BIFIDOSHUNT2 in an organism or community that the file does not name
Subsystem of Faecimonas_gallistercoris_corn_gapFilled_adapted (ParkinsonLab/Chicken_microbiome), a genome-scale metabolic model of an organism or community that the file does not name. It holds 28 reactions and 8 genes.

1. 2-phospho-D-glycerate hydro-lyase (phosphoenolpyruvate-forming) (rxn00459_c0), EC 4.2.1.11
   2-Phospho-D-glycerate ⇌ H2O + Phosphoenolpyruvate  (cytosol)
   Genes: k141_346_21141_22346

2. ATP:pyruvate 2-O-phosphotransferase (rxn00148_c0), EC 2.7.1.40
   H+ + ADP + Phosphoenolpyruvate → ATP + Pyruvate  (cytosol)
   Genes: k141_396_14460_13048

3. (S)-Lactate:NAD+ oxidoreductase (rxn00499_c0), EC 1.1.1.27
   NAD + L-Lactate ⇌ H+ + Pyruvate + NADH  (cytosol)
   Genes: k141_353_10348_11259

4. GTP:pyruvate 2-O-phosphotransferase (rxn00304_c0), EC 2.7.1.40
   H+ + Phosphoenolpyruvate + GDP → Pyruvate + GTP  (cytosol)
   Genes: k141_396_14460_13048

5. CTP:pyruvate 2-O-phosphotransferase (rxn00411_c0), EC 2.7.1.40
   H+ + Phosphoenolpyruvate + CDP → Pyruvate + CTP  (cytosol)
   Genes: k141_396_14460_13048

6. UTP:pyruvate 2-O-phosphotransferase (rxn00460_c0), EC 2.7.1.40
   H+ + UDP + Phosphoenolpyruvate → Pyruvate + UTP  (cytosol)
   Genes: k141_396_14460_13048

7. ITP:pyruvate 2-O-phosphotransferase (rxn00517_c0), EC 2.7.1.40
   H+ + Phosphoenolpyruvate + IDP → Pyruvate + ITP  (cytosol)
   Genes: k141_396_14460_13048

8. dATP:pyruvate 2-O-phosphotransferase (rxn00840_c0), EC 2.7.1.40
   H+ + Phosphoenolpyruvate + dADP → Pyruvate + dATP  (cytosol)
   Genes: k141_396_14460_13048

9. dGTP:pyruvate 2-O-phosphotransferase (rxn01354_c0), EC 2.7.1.40
   H+ + Phosphoenolpyruvate + dGDP → Pyruvate + dGTP  (cytosol)
   Genes: k141_396_14460_13048

10. NTP:pyruvate O2-phosphotransferase (rxn01667_c0), EC 2.7.1.40
   H+ + Phosphoenolpyruvate + NDP → Pyruvate + NTP  (cytosol)
   Genes: k141_396_14460_13048

11. D-glucose-6-phosphate aldose-ketose-isomerase (rxn00558_c0), EC 5.3.1.9
   D-glucose-6-phosphate ⇌ D-fructose-6-phosphate  (cytosol)
   Genes: k141_371_43984_45051

12. D-Fructose 6-phosphate:D-glyceraldehyde-3-phosphate glycolaldehyde transferase (rxn00785_c0), EC 2.2.1.1
   D-fructose-6-phosphate + Glyceraldehyde3-phosphate ⇌ D-Xylulose5-phosphate + D-Erythrose4-phosphate  (cytosol)
   Genes: k141_302_235_2184

13. Sedoheptulose-7-phosphate:D-glyceraldehyde-3-phosphate glycolaldehyde transferase (rxn01200_c0), EC 2.2.1.1
   Glyceraldehyde3-phosphate + Sedoheptulose7-phosphate ⇌ ribose-5-phosphate + D-Xylulose5-phosphate  (cytosol)
   Genes: k141_302_235_2184

14. sedoheptulose-7-phosphate:D-glyceraldehyde-3-phosphate glycolaldehydetransferase (rxn04443_c0), EC 2.2.1.1
   ribose-5-phosphate + Aminofructose 6-phosphate ⇌ Sedoheptulose7-phosphate + Iminoerythrose 4-phosphate  (cytosol)
   Genes: k141_302_235_2184

15. D-Sedoheptulose-7-phosphate:thiamin diphosphate glycolaldehydetransferase (rxn04678_c0), EC 2.2.1.1
   Sedoheptulose7-phosphate + TPP ⇌ ribose-5-phosphate + 2-(1,2-Dihydroxyethyl)-TPP  (cytosol)
   Genes: k141_302_235_2184

16. D-xylulose-5-phosphate:thiamin diphosphate glycolaldehydetransferase (rxn04676_c0), EC 2.2.1.1
   D-Xylulose5-phosphate + TPP ⇌ Glyceraldehyde3-phosphate + 2-(1,2-Dihydroxyethyl)-TPP  (cytosol)
   Genes: k141_302_235_2184

17. D-Glyceraldehyde-3-phosphate:NAD+ oxidoreductase(phosphorylating) (rxn00781_c0), EC 1.2.1.12
   Phosphate + NAD + Glyceraldehyde3-phosphate ⇌ H+ + NADH + 1,3-Bisphospho-D-glycerate  (cytosol)
   Genes: k141_401_24429_25421

18. ATP:3-phospho-D-glycerate 1-phosphotransferase (rxn01100_c0), EC 2.7.2.3
   ATP + 3-Phosphoglycerate ⇌ ADP + 1,3-Bisphospho-D-glycerate  (cytosol)
   Genes: k141_401_25512_26678

19. Sedoheptulose-7-phosphate:D-glyceraldehyde-3-phosphate glycolaldehyde transferase (rxn15228_c0), EC 2.2.1.1
   Glyceraldehyde3-phosphate + Sedoheptulose7-phosphate ⇌ D-Xylulose5-phosphate + alpha-D-Ribose 5-phosphate  (cytosol)
   Genes: k141_302_235_2184

20. beta-D-Fructose 6-phosphate:D-glyceraldehyde-3-phosphate glycolaldehyde transferase (rxn15271_c0), EC 2.2.1.1
   Glyceraldehyde3-phosphate + 6-O-phosphonato-beta-D-fructofuranose ⇌ D-Xylulose5-phosphate + D-Erythrose4-phosphate  (cytosol)
   Genes: k141_302_235_2184

21. sedoheptulose-7-phosphate:D-glyceraldehyde-3-phosphate glycolaldehydetransferase (rxn15630_c0), EC 2.2.1.1
   Aminofructose 6-phosphate + alpha-D-Ribose 5-phosphate ⇌ Sedoheptulose7-phosphate + Iminoerythrose 4-phosphate  (cytosol)
   Genes: k141_302_235_2184

22. D-Sedoheptulose-7-phosphate:thiamin diphosphate glycolaldehydetransferase (rxn15640_c0), EC 2.2.1.1
   Sedoheptulose7-phosphate + TPP ⇌ 2-(1,2-Dihydroxyethyl)-TPP + alpha-D-Ribose 5-phosphate  (cytosol)
   Genes: k141_302_235_2184

23. beta-D-Glucose 6-phosphate ketol-isomerase (rxn02380_c0), EC 5.3.1.9
   beta-D-Glucose 6-phosphate ⇌ D-fructose-6-phosphate  (cytosol)
   Genes: k141_371_43984_45051

24. 2-Phospho-D-glycerate 2,3-phosphomutase (rxn01106_c0), EC 5.4.2.12
   2-Phospho-D-glycerate ⇌ 3-Phosphoglycerate  (cytosol)
   Genes: k141_401_31743_33230

25. alpha-D-Glucose 6-phosphate ketol-isomerase (rxn01977_c0), EC 5.3.1.9
   D-glucose-6-phosphate ⇌ beta-D-Glucose 6-phosphate  (cytosol)
   Genes: k141_371_43984_45051

26. 3-Mercaptolactate:NAD+ oxidoreductase (rxn02228_c0), EC 1.1.1.27
   NAD + 3-Mercaptolactate ⇌ H+ + NADH + Mercaptopyruvate  (cytosol)
   Genes: k141_353_10348_11259

27. 3-Phospho-D-erythronate hydro-lyase (rxn02936_c0), EC 4.2.1.11
   3-Phospho-D-erythronate ⇌ H2O + Phosphoenol-4-deoxy-3-tetrulosonate  (cytosol)
   Genes: k141_346_21141_22346

28. alpha-D-Glucose 6-phosphate ketol-isomerase (rxn15364_c0), EC 5.3.1.9
   6-O-phosphonato-alpha-D-glucopyranose ⇌ 6-O-phosphonato-beta-D-fructofuranose  (cytosol)
   Genes: k141_371_43984_45051